2676752.3 (emmamglass/bacterialvaginosis_interactions): genome-scale metabolic model of Bifidobacteriaceae bacterium NR044
File 2676752.3.sbml in the GitHub repository emmamglass/bacterialvaginosis_interactions.

The model has 721 reactions, 764 metabolites and 366 genes. Metabolites by compartment: cytosol 693, extracellular 71.
The model file names no subsystems; reactions are grouped by the subsystem or pathway that their identifiers have in BiGG, VMH, KEGG or MetaCyc, so a group may be only a fragment of its pathway.

Subsystems (reactions, genes):
- Reactions with no subsystem: 90, 39
- Exchange and demand reactions: 72, 0
- Transport: 62, 0
- Purine metabolism: 60, 53
- Pyrimidine metabolism: 34, 35
- Fatty acid biosynthesis: 33, 5
- Cysteine and methionine metabolism: 18, 18
- Glycolysis / Gluconeogenesis: 17, 22
- Phenylalanine, tyrosine and tryptophan biosynthesis: 14, 13
- One carbon pool by folate: 14, 9
- Pentose phosphate pathway: 13, 17
- Arginine and proline metabolism: 13, 11
- Nicotinate and nicotinamide metabolism: 12, 12
- Amino sugar and nucleotide sugar metabolism: 12, 10
- Starch and sucrose metabolism: 12, 12
- Alanine, aspartate and glutamate metabolism: 11, 16
- Glycine, serine and threonine metabolism: 11, 11
- Pantothenate and CoA biosynthesis: 10, 7
- Terpenoid backbone biosynthesis: 9, 7
- Phenylalanine metabolism: 9, 10
- Porphyrin and chlorophyll metabolism: 9, 10
- Peptidoglycan biosynthesis: 8, 7
- Thiamine metabolism: 7, 5
- Drug metabolism - other enzymes: 6, 5
- Glycerophospholipid metabolism: 6, 5
- Sphingolipid metabolism: 6, 3
- Fructose and mannose metabolism: 5, 5
- Folate biosynthesis: 5, 4
- Glycerolipid metabolism: 5, 7
- Tyrosine metabolism: 5, 4
- Selenocompound metabolism: 4, 11
- Propanoate metabolism: 4, 4
- Riboflavin metabolism: 4, 3
- Valine, leucine and isoleucine degradation: 4, 3
- Galactose metabolism: 4, 6
- Lysine biosynthesis: 4, 7
- Pyruvate metabolism: 4, 4
- Vitamin B6 metabolism: 4, 2
- Taurine and hypotaurine metabolism: 3, 2
- Citrate cycle (TCA cycle): 3, 4
- Carbon fixation in photosynthetic organisms: 3, 4
- Methane metabolism: 3, 3
- Aminobenzoate degradation: 3, 3
- Streptomycin biosynthesis: 3, 3
- D-Glutamine and D-glutamate metabolism: 3, 3
- Glyoxylate and dicarboxylate metabolism: 3, 3
- Valine, leucine and isoleucine biosynthesis: 3, 3
- Glutathione metabolism: 2, 1
- D-Alanine metabolism: 2, 4
- Aminoacyl-tRNA biosynthesis: 2, 4
- molybdenum cofactor biosynthesis: 2, 3
- Tryptophan metabolism: 2, 3
- Inositol phosphate metabolism: 2, 1
- Biotin metabolism: 2, 2
- Cyanoamino acid metabolism: 2, 1
- Ubiquinone and other terpenoid-quinone biosynthesis: 2, 3
- Pentose and glucuronate interconversions: 2, 2
- Butanoate metabolism: 2, 2
- Fatty Acid Degradation: 2, 2
- Chloroalkane and chloroalkene degradation: 2, 1
- Naphthalene degradation: 2, 1
- archaetidylserine and archaetidylethanolamine biosynthesis: 2, 0
- pyoverdine I biosynthesis: 2, 0
- Carotenoid biosynthesis: 2, 0
- hypotaurine degradation: 2, 0
- fructoselysine and psicoselysine degradation: 2, 0
- Ascorbate and aldarate metabolism: 1, 4
- Nitrogen metabolism: 1, 4
- Synthesis and degradation of ketone bodies: 1, 1
- superpathway of seleno-compound metabolism: 1, 2
- Styrene degradation: 1, 2
- Steroid hormone biosynthesis: 1, 1
- Phenylpropanoid biosynthesis: 1, 1
- Benzoate degradation: 1, 1
- Butirosin and neomycin biosynthesis: 1, 1
- lactose degradation II: 1, 1
- Biosynthesis of ansamycins: 1, 2
- Chlorocyclohexane and chlorobenzene degradation: 1, 1
- cyanate degradation: 1, 1
- enterobacterial common antigen biosynthesis: 1, 1
- Histidine metabolism: 1, 1
- glycerol degradation V: 1, 1
- Fatty acid elongation: 1, 1
- Limonene and pinene degradation: 1, 1
- Caprolactam degradation: 1, 1
- Sulfur metabolism: 1, 1
- poly(ribitol phosphate) wall teichoic acid biosynthesis I (B. subtilis): 1, 0
- phosphopantothenate biosynthesis III (archaebacteria): 1, 0
- beta-Alanine metabolism: 1, 0
- superpathway of ergosterol biosynthesis I: 1, 0
- L-proline biosynthesis II (from arginine): 1, 0
- assimilatory sulfate reduction II: 1, 0
- superpathway of phospholipid biosynthesis I (bacteria): 1, 0
- cellulose degradation I (cellulosome): 1, 0
- L-methionine biosynthesis IV (archaea): 1, 0
- indole-3-acetate degradation: 1, 0
- 1,3-propanediol biosynthesis (engineered): 1, 0
- nitrogen fixation I (ferredoxin): 1, 0
- nitrogen fixation II (flavodoxin): 1, 0
- nitrite-dependent anaerobic methane oxidation: 1, 0
- hydrogen production I: 1, 0
- iron reduction and absorption: 1, 0

Biomass reaction Biomass Reaction: 0.4 Protein biosynthesis + 0.15 RNA transcription + 0.05 DNA replication + 0.05 Lipid + 0.2 Cell Wall polymer + 0.2 Cofactor Pool + 20 H2O + 20 ATP => Biomass + 20 ADP + 20 Phosphate